Pathway: Aminobenzoate degradation - Mycobacterium sp. djl-10
KEGG pathway myj00627
Organism: Mycobacterium sp. djl-10 (Prokaryotes > Bacteria > Actinomycetota > Mycobacterium)
The steps and any description are KEGG's general ones. This genome's genes are matched to them by orthology.
Only part of this genome's gene assignments is listed here.
Class: Metabolism > Xenobiotics biodegradation and metabolism

Reactions
  4-Hydroxyphenylglyoxylate => 4-Hydroxybenzaldehyde. 4-Hydroxyphenylglyoxylate <=> 4-Hydroxybenzaldehyde + CO2 (R02672, EC 4.1.1.7). Catalysed by benzoylformate decarboxylase: BCA37_19800.
  alpha-Oxo-benzeneacetic acid => Benzaldehyde. alpha-Oxo-benzeneacetic acid <=> Benzaldehyde + CO2 (R01764, EC 4.1.1.7). Catalysed by benzoylformate decarboxylase: BCA37_19800.
  Crotonoyl-CoA => (S)-3-Hydroxybutanoyl-CoA. (S)-3-Hydroxybutanoyl-CoA <=> Crotonoyl-CoA + H2O (R03026, EC 4.2.1.17). Catalysed by enoyl-CoA hydratase: BCA37_11535, BCA37_14425, BCA37_22360, BCA37_25020.
  Benzonitrile => Benzoate. Benzonitrile + 2 H2O <=> Benzoate + Ammonia (R05591, EC 3.5.5.1). Catalysed by nitrilase: BCA37_09910.
  Benzamide => Benzoate. Benzamide + H2O <=> Benzoate + Ammonia (R05590, EC 3.5.1.4). Catalysed by amidase: BCA37_10280, BCA37_12350, BCA37_15850, BCA37_23710.
